# Metabolic pathways - Salmonella enterica subsp. enterica serovar Enteritidis EC20090135 (part 5 of 10)
KEGG pathway sena01100
Organism: Salmonella enterica subsp. enterica serovar Enteritidis EC20090135 (Prokaryotes > Bacteria > Enterobacteria > Salmonella)
The steps and any description are KEGG's general ones. This genome's genes are matched to them by orthology.

Polyamine biosynthesis, arginine => agmatine => putrescine => spermidine (module M00133, complete in this genome):
3) New starting compound: S-Adenosyl-L-methionine <=> S-Adenosylmethioninamine. S-Adenosyl-L-methionine + H+ <=> S-Adenosylmethioninamine + CO2 (R00178, EC 4.1.1.50). Catalysed by S-adenosylmethionine decarboxylase: AU38_00845.
4) S-Adenosylmethioninamine + Putrescine <=> Spermidine. S-Adenosylmethioninamine + Putrescine <=> 5'-Methylthioadenosine + Spermidine (R01920, EC 2.5.1.16). Catalysed by spermidine synthase: AU38_00850.

CMP-KDO biosynthesis, ribulose-5P => CMP-KDO (module M00063, complete in this genome):
1) D-Ribulose 5-phosphate <=> D-Arabinose 5-phosphate. D-Arabinose 5-phosphate <=> D-Ribulose 5-phosphate (R01530, EC 5.3.1.13). Catalysed by arabinose-5-phosphate isomerase: AU38_16040.
2) D-Arabinose 5-phosphate <=> 3-Deoxy-D-manno-octulosonate 8-phosphate. 3-Deoxy-D-manno-octulosonate 8-phosphate + Orthophosphate <=> Phosphoenolpyruvate + D-Arabinose 5-phosphate + H2O (R03254, EC 2.5.1.55). Catalysed by 2-dehydro-3-deoxyphosphooctonate aldolase (KDO 8-P synthase): AU38_06500.
3) 3-Deoxy-D-manno-octulosonate 8-phosphate <=> 3-Deoxy-D-manno-octulosonate. 3-Deoxy-D-manno-octulosonate 8-phosphate + H2O <=> 3-Deoxy-D-manno-octulosonate + Orthophosphate (R03350, EC 3.1.3.45). Catalysed by 3-deoxy-D-manno-octulosonate 8-phosphate phosphatase (KDO 8-P phosphatase): AU38_16045.
4) 3-Deoxy-D-manno-octulosonate <=> CMP-3-deoxy-D-manno-octulosonate. CTP + 3-Deoxy-D-manno-octulosonate <=> Diphosphate + CMP-3-deoxy-D-manno-octulosonate (R03351, EC 2.7.7.38). Catalysed by 3-deoxy-manno-octulosonate cytidylyltransferase (CMP-KDO synthetase): AU38_04625.

Histidine degradation, histidine => N-formiminoglutamate => glutamate (module M00045, complete in this genome):
1) L-Histidine <=> Urocanate. L-Histidine <=> Urocanate + Ammonia (R01168, EC 4.3.1.3). Catalysed by histidine ammonia-lyase: AU38_03830.
2) Urocanate <=> 4-Imidazolone-5-propanoate. 4-Imidazolone-5-propanoate <=> Urocanate + H2O (R02914, EC 4.2.1.49). Catalysed by urocanate hydratase: AU38_03825.
3) 4-Imidazolone-5-propanoate <=> N-Formimino-L-glutamate. 4-Imidazolone-5-propanoate + H2O <=> N-Formimino-L-glutamate (R02288, EC 3.5.2.7). Catalysed by imidazolonepropionase: AU38_03810.
4) N-Formimino-L-glutamate <=> N-Formyl-L-glutamate. Reaction R02286. No gene is listed for this step.
5) N-Formyl-L-glutamate <=> L-Glutamate. Reaction R00525. No gene is listed for this step.
* Alternative to steps 4-5: N-Formimino-L-glutamate <=> L-Glutamate. N-Formimino-L-glutamate + H2O <=> L-Glutamate + Formamide (R02285, EC 3.5.3.8). Catalysed by formiminoglutamase: AU38_03815.

Assimilatory sulfate reduction, sulfate => H2S (module M00176, complete in this genome):
1) Sulfate <=> Adenylyl sulfate. ATP + Sulfate <=> Diphosphate + Adenylyl sulfate (R00529, EC 2.7.7.4). Catalysed by sulfate adenylyltransferase subunit 1: cysN (AU38_14085); sulfate adenylyltransferase subunit 2: AU38_14090.
2) Adenylyl sulfate <=> 3'-Phosphoadenylyl sulfate. ATP + Adenylyl sulfate <=> ADP + 3'-Phosphoadenylyl sulfate (R00509, EC 2.7.1.25). Catalysed by adenylylsulfate kinase: AU38_14080.
3) 3'-Phosphoadenylyl sulfate <=> Sulfite. Thioredoxin + 3'-Phosphoadenylyl sulfate <=> Thioredoxin disulfide + Sulfite + Adenosine 3',5'-bisphosphate (R02021, EC 1.8.4.8). Catalysed by phosphoadenosine phosphosulfate reductase: AU38_14145.
4) Sulfite <=> Hydrogen sulfide. Hydrogen sulfide + 3 NADP+ + 3 H2O <=> Sulfite + 3 NADPH + 3 H+ (R00858, EC 1.8.1.2). Catalysed by sulfite reductase (NADPH) flavoprotein alpha-component: cysJ (AU38_14155); sulfite reductase (NADPH) hemoprotein beta-component: AU38_14150; anaerobic sulfite reductase subunit C: AU38_12820; anaerobic sulfite reductase subunit A: AU38_12810; anaerobic sulfite reductase subunit B: AU38_12815.

Glycine cleavage system (module M00621, complete in this genome):
1) Glycine + Lipoylprotein <=> [Protein]-S8-aminomethyldihydrolipoyllysine + CO2 (R03425, EC 1.4.4.2). Catalysed by glycine cleavage system P protein (glycine dehydrogenase): AU38_14720.
2) [Protein]-S8-aminomethyldihydrolipoyllysine + Tetrahydrofolate <=> Dihydrolipoylprotein + 5,10-Methylenetetrahydrofolate + Ammonia (R04125, EC 2.1.2.10). Catalysed by glycine cleavage system T protein (aminomethyltransferase): gcvT (AU38_14730).
3) Dihydrolipoylprotein <=> Lipoylprotein. Dihydrolipoylprotein + NAD+ <=> Lipoylprotein + NADH + H+ (R03815, EC 1.8.1.4). Catalysed by dihydrolipoyl dehydrogenase: AU38_00780.
4) From the substrate of step 2: Glycine + Tetrahydrofolate <=> Ammonia + 5,10-Methylenetetrahydrofolate. Glycine + Tetrahydrofolate + NAD+ <=> 5,10-Methylenetetrahydrofolate + Ammonia + CO2 + NADH + H+ (R01221, EC 1.4.1.27). Catalysed by glycine cleavage system P protein (glycine dehydrogenase): AU38_14720; dihydrolipoyl dehydrogenase: AU38_00780; glycine cleavage system T protein (aminomethyltransferase): gcvT; glycine cleavage system H protein: AU38_14725.

Galactose degradation, Leloir pathway, galactose => alpha-D-glucose-1P (module M00632, complete in this genome):
1) D-Galactose <=> alpha-D-Galactose (R10619, EC 5.1.3.3). Catalysed by aldose 1-epimerase: galM (AU38_03740), AU38_19680.
2) alpha-D-Galactose <=> alpha-D-Galactose 1-phosphate. ATP + alpha-D-Galactose <=> ADP + alpha-D-Galactose 1-phosphate (R01092, EC 2.7.1.6). Catalysed by galactokinase: AU38_03745.
3) alpha-D-Galactose 1-phosphate + UDP-glucose <=> UDP-alpha-D-galactose + D-Glucose 1-phosphate. UDP-glucose + alpha-D-Galactose 1-phosphate <=> D-Glucose 1-phosphate + UDP-alpha-D-galactose (R00955, EC 2.7.7.12). Catalysed by UDPglucose--hexose-1-phosphate uridylyltransferase: AU38_03750.
4) UDP-alpha-D-galactose <=> UDP-glucose. UDP-glucose <=> UDP-alpha-D-galactose (R00291, EC 5.1.3.2). Catalysed by UDP-glucose 4-epimerase: AU38_03755.

Leucine biosynthesis, 2-oxoisovalerate => 2-oxoisocaproate (module M00432, complete in this genome):
1) 3-Methyl-2-oxobutanoic acid + Acetyl-CoA <=> alpha-Isopropylmalate. alpha-Isopropylmalate + CoA <=> Acetyl-CoA + 3-Methyl-2-oxobutanoic acid + H2O (R01213, EC 2.3.3.13). Catalysed by 2-isopropylmalate synthase: AU38_00570.
2) alpha-Isopropylmalate => (2R,3S)-3-Isopropylmalate. alpha-Isopropylmalate <=> 2-Isopropylmaleate + H2O (R03968, EC 4.2.1.33). Catalysed by 3-isopropylmalate/(R)-2-methylmalate dehydratase large subunit: AU38_00560, AU38_01590; 3-isopropylmalate/(R)-2-methylmalate dehydratase small subunit: leuD (AU38_00555), AU38_01595. Then: (2R,3S)-3-Isopropylmalate <=> 2-Isopropylmaleate + H2O (R04001, EC 4.2.1.33). Catalysed by 3-isopropylmalate/(R)-2-methylmalate dehydratase large subunit: AU38_00560, AU38_01590; 3-isopropylmalate/(R)-2-methylmalate dehydratase small subunit: leuD, AU38_01595.
3) (2R,3S)-3-Isopropylmalate <=> 4-Methyl-2-oxopentanoate. (2R,3S)-3-Isopropylmalate + NAD+ <=> (2S)-2-Isopropyl-3-oxosuccinate + NADH + H+ (R04426, EC 1.1.1.85). Catalysed by 3-isopropylmalate dehydrogenase: AU38_00565. Then: 4-Methyl-2-oxopentanoate + CO2 <=> (2S)-2-Isopropyl-3-oxosuccinate (R01652). Non-enzymatic.

Fatty acid biosynthesis, initiation (module M00082, complete in this genome):
1) Acetyl-CoA <=> Malonyl-CoA. ATP + Acetyl-CoA + HCO3- <=> ADP + Orthophosphate + Malonyl-CoA (R00742, EC 6.4.1.2). Catalysed by acetyl-CoA carboxylase, biotin carboxylase subunit: AU38_16375; acetyl-CoA carboxylase carboxyl transferase subunit alpha: AU38_01185; acetyl-CoA carboxylase carboxyl transferase subunit beta: AU38_11880; acetyl-CoA carboxylase biotin carboxyl carrier protein: AU38_16370.
2) Malonyl-CoA <=> Malonyl-[acyl-carrier protein]. Malonyl-CoA + Acyl-carrier protein <=> CoA + Malonyl-[acyl-carrier protein] (R01626, EC 2.3.1.39). Catalysed by [acyl-carrier-protein] S-malonyltransferase: AU38_09600.
3) From the substrate of step 1: Acetyl-CoA <=> Acetyl-[acyl-carrier protein]. Reaction R01624. No gene is listed for this step.
4) Acetyl-[acyl-carrier protein] + Malonyl-[acyl-carrier protein] <=> Acetoacetyl-[acp]. Reaction R04355 (AU38_11940, AU38_09585), as in step 1 of module M00083.
* Alternative to steps 3-4: Acetyl-CoA + Malonyl-[acyl-carrier protein] <=> Acetoacetyl-[acp]. Acetyl-CoA + Malonyl-[acyl-carrier protein] <=> Acetoacetyl-[acp] + CoA + CO2 (R10707, EC 2.3.1.180). Catalysed by 3-oxoacyl-[acyl-carrier-protein] synthase III: AU38_09605.

Pyruvate oxidation, pyruvate => acetyl-CoA (module M00307, complete in this genome):
1) Pyruvate + Thiamin diphosphate => 2-(alpha-Hydroxyethyl)thiamine diphosphate. Pyruvate + Thiamin diphosphate <=> 2-(alpha-Hydroxyethyl)thiamine diphosphate + CO2 (R00014, EC 1.2.4.1, 2.2.1.6). Catalysed by pyruvate dehydrogenase E1 component: aceE (AU38_00770); acetolactate synthase I/II/III large subunit: AU38_00580, AU38_18440, AU38_19135; acetolactate synthase I/III small subunit: ilvH, AU38_18435; acetolactate synthase II small subunit: ilvM.
2) 2-(alpha-Hydroxyethyl)thiamine diphosphate + Enzyme N6-(lipoyl)lysine <=> [Dihydrolipoyllysine-residue acetyltransferase] S-acetyldihydrolipoyllysine + Thiamin diphosphate (R03270, EC 1.2.4.1). Catalysed by pyruvate dehydrogenase E1 component: aceE.
3) [Dihydrolipoyllysine-residue acetyltransferase] S-acetyldihydrolipoyllysine => Acetyl-CoA + Enzyme N6-(dihydrolipoyl)lysine. Acetyl-CoA + Enzyme N6-(dihydrolipoyl)lysine <=> CoA + [Dihydrolipoyllysine-residue acetyltransferase] S-acetyldihydrolipoyllysine (R02569, EC 2.3.1.12). Catalysed by pyruvate dehydrogenase E2 component (dihydrolipoyllysine-residue acetyltransferase): aceF (AU38_00775).
* Alternative to steps 1-3: Pyruvate <=> Acetyl-CoA. Pyruvate + CoA + NAD+ <=> Acetyl-CoA + CO2 + NADH + H+ (R00209, EC 1.2.1.104). Catalysed by pyruvate dehydrogenase E1 component: aceE; dihydrolipoyl dehydrogenase: AU38_00780; pyruvate dehydrogenase E2 component (dihydrolipoyllysine-residue acetyltransferase): aceF. Alternatively: 2 Reduced ferredoxin + Acetyl-CoA + CO2 + 2 H+ <=> 2 Oxidized ferredoxin + Pyruvate + CoA (R01196, EC 1.2.7.1). Catalysed by pyruvate-ferredoxin/flavodoxin oxidoreductase: AU38_07235. Alternatively: Pyruvate + CoA + Oxidized flavodoxin <=> Acetyl-CoA + CO2 + Reduced flavodoxin (R10866, EC 1.2.8.1). Catalysed by pyruvate-ferredoxin/flavodoxin oxidoreductase: AU38_07235.
4) Enzyme N6-(dihydrolipoyl)lysine <=> Enzyme N6-(lipoyl)lysine. Reaction R07618 (AU38_00780), as in step 6 of module M00009.

dTDP-L-Rha biosynthesis, Glc-1P => dTDP-L-Rha (module M00793, complete in this genome):
1) D-Glucose 1-phosphate <=> dTDP-glucose. dTTP + D-Glucose 1-phosphate <=> Diphosphate + dTDP-glucose (R02328, EC 2.7.7.24). Catalysed by glucose-1-phosphate thymidylyltransferase: AU38_10570.
2) dTDP-glucose <=> dTDP-4-oxo-6-deoxy-D-glucose. dTDP-glucose <=> dTDP-4-oxo-6-deoxy-D-glucose + H2O (R06513, EC 4.2.1.46). Catalysed by dTDP-glucose 4,6-dehydratase: AU38_10580, AU38_19235.
3) dTDP-4-oxo-6-deoxy-D-glucose <=> dTDP-4-dehydro-beta-L-rhamnose (R06514, EC 5.1.3.13). Catalysed by dTDP-4-dehydrorhamnose 3,5-epimerase: AU38_10565.
4) dTDP-4-dehydro-beta-L-rhamnose <=> dTDP-L-rhamnose. dTDP-L-rhamnose + NADP+ <=> dTDP-4-dehydro-beta-L-rhamnose + NADPH + H+ (R02777, EC 1.1.1.133). Catalysed by dTDP-4-dehydrorhamnose reductase: AU38_10575.

Lipoic acid biosynthesis, plants and bacteria, octanoyl-ACP => dihydrolipoyl-E2/H (module M00881, complete in this genome):
1) Octanoyl-[acp] <=> [Lipoyl-carrier protein E2]-N6-octanoyl-L-lysine. Octanoyl-[acp] + Lipoyl-carrier protein E2 <=> [Lipoyl-carrier protein E2]-N6-octanoyl-L-lysine + Acyl-carrier protein (R12427, EC 2.3.1.181). Catalysed by lipoyl(octanoyl) transferase: AU38_03090.
2) [Lipoyl-carrier protein E2]-N6-octanoyl-L-lysine <=> Enzyme N6-(dihydrolipoyl)lysine. [Lipoyl-carrier protein E2]-N6-octanoyl-L-lysine + [Fe-S] cluster scaffold protein carrying a [4Fe-4S]2+ cluster + 2 S-Adenosyl-L-methionine + 2 Reduced [2Fe-2S] ferredoxin + 8 H+ <=> Enzyme N6-(dihydrolipoyl)lysine + [Fe-S] cluster scaffold protein + 2 Hydrogen sulfide + 4 Fe2+ + 2 L-Methionine + 2 5'-Deoxyadenosine + 2 Oxidized [2Fe-2S] ferredoxin (R12423, EC 2.8.1.8). Catalysed by lipoyl synthase: AU38_03080.
3) From the substrate of step 1: Octanoyl-[acp] <=> [Glycine cleavage system H]-N6-octanoyl-L-lysine. Octanoyl-[acp] + Glycine cleavage system H <=> [Glycine cleavage system H]-N6-octanoyl-L-lysine + Acyl-carrier protein (R12428, EC 2.3.1.181). Catalysed by lipoyl(octanoyl) transferase: AU38_03090.
4) [Glycine cleavage system H]-N6-octanoyl-L-lysine <=> Dihydrolipoylprotein. [Glycine cleavage system H]-N6-octanoyl-L-lysine + [Fe-S] cluster scaffold protein carrying a [4Fe-4S]2+ cluster + 2 S-Adenosyl-L-methionine + 2 Reduced [2Fe-2S] ferredoxin + 8 H+ <=> Dihydrolipoylprotein + [Fe-S] cluster scaffold protein + 2 Hydrogen sulfide + 4 Fe2+ + 2 L-Methionine + 2 5'-Deoxyadenosine + 2 Oxidized [2Fe-2S] ferredoxin (R12424, EC 2.8.1.8). Catalysed by lipoyl synthase: AU38_03080.

Thiamine salvage pathway, HMP/HET => TMP (module M00899, complete in this genome):
1) 5-(2-Hydroxyethyl)-4-methylthiazole <=> 4-Methyl-5-(2-phosphooxyethyl)thiazole. ATP + 5-(2-Hydroxyethyl)-4-methylthiazole <=> ADP + 4-Methyl-5-(2-phosphooxyethyl)thiazole (R04448, EC 2.7.1.50). Catalysed by hydroxyethylthiazole kinase: AU38_10815.
2) New starting compound: 4-Amino-5-hydroxymethyl-2-methylpyrimidine <=> 4-Amino-2-methyl-5-(phosphooxymethyl)pyrimidine. ATP + 4-Amino-5-hydroxymethyl-2-methylpyrimidine <=> ADP + 4-Amino-2-methyl-5-(phosphooxymethyl)pyrimidine (R03471, EC 2.7.1.49). Catalysed by hydroxymethylpyrimidine/phosphomethylpyrimidine kinase: AU38_10810.
3) 4-Amino-2-methyl-5-(phosphooxymethyl)pyrimidine <=> 4-Amino-5-hydroxymethyl-2-methylpyrimidine diphosphate. Reaction R04509 (AU38_10810), as in step 7 of module M00127.
4) 4-Amino-5-hydroxymethyl-2-methylpyrimidine diphosphate + 4-Methyl-5-(2-phosphooxyethyl)thiazole <=> Thiamin monophosphate. 4-Amino-5-hydroxymethyl-2-methylpyrimidine diphosphate + 4-Methyl-5-(2-phosphooxyethyl)thiazole <=> Diphosphate + Thiamin monophosphate (R03223, EC 2.5.1.3). Catalysed by thiamine-phosphate pyrophosphorylase: AU38_20435.

dTDP-D-Fuc4NAc biosynthesis, Glc-1P => dTDP-D-Fuc4NAc (module M01025, complete in this genome):
1) D-Glucose 1-phosphate <=> dTDP-glucose. Reaction R02328 (AU38_10570), as in step 1 of module M00793.
2) dTDP-glucose <=> dTDP-4-oxo-6-deoxy-D-glucose. Reaction R06513 (AU38_10580, AU38_19235), as in step 2 of module M00793.
3) dTDP-4-oxo-6-deoxy-D-glucose <=> dTDP-4-amino-4,6-dideoxy-D-galactose. dTDP-4-amino-4,6-dideoxy-D-galactose + 2-Oxoglutarate <=> dTDP-4-oxo-6-deoxy-D-glucose + L-Glutamate (R04438, EC 2.6.1.59). Catalysed by dTDP-4-amino-4,6-dideoxygalactose transaminase: AU38_19250.
4) dTDP-4-amino-4,6-dideoxy-D-galactose <=> dTDP-4-acetamido-4,6-dideoxy-alpha-D-galactose. Acetyl-CoA + dTDP-4-amino-4,6-dideoxy-D-galactose <=> CoA + dTDP-4-acetamido-4,6-dideoxy-alpha-D-galactose (R10142, EC 2.3.1.210). Catalysed by dTDP-4-amino-4,6-dideoxy-D-galactose acyltransferase: AU38_19245.

Serine biosynthesis, glycerate-3P => serine (module M00020, complete in this genome):
1) 3-Phospho-D-glycerate <=> 3-Phosphonooxypyruvate. 3-Phospho-D-glycerate + NAD+ <=> 3-Phosphonooxypyruvate + NADH + H+ (R01513, EC 1.1.1.95). Catalysed by D-3-phosphoglycerate dehydrogenase / 2-oxoglutarate reductase: AU38_14765.
2) 3-Phosphonooxypyruvate <=> O-Phospho-L-serine. O-Phospho-L-serine + 2-Oxoglutarate <=> 3-Phosphonooxypyruvate + L-Glutamate (R04173, EC 2.6.1.52). Catalysed by phosphoserine aminotransferase: AU38_04570.
3) O-Phospho-L-serine <=> L-Serine. O-Phospho-L-serine + H2O <=> L-Serine + Orthophosphate (R00582, EC 3.1.3.3). Catalysed by phosphoserine phosphatase: serB (AU38_22375).

Phenylalanine biosynthesis, chorismate => phenylpyruvate => phenylalanine (module M00024, complete in this genome):
1) Chorismate <=> Prephenate (R01715, EC 5.4.99.5). Catalysed by chorismate mutase: AU38_09240; chorismate mutase / prephenate dehydratase: pheA (AU38_13125); chorismate mutase / prephenate dehydrogenase: tyrA (AU38_13135).
2) Prephenate <=> Phenylpyruvate. Prephenate <=> Phenylpyruvate + H2O + CO2 (R01373, EC 4.2.1.51). Catalysed by chorismate mutase / prephenate dehydratase: pheA.
3) Phenylpyruvate <=> L-Phenylalanine. L-Phenylalanine + 2-Oxoglutarate <=> Phenylpyruvate + L-Glutamate (R00694, EC 2.6.1.1, 2.6.1.57, 2.6.1.9). Catalysed by aspartate aminotransferase: AU38_04675; histidinol-phosphate aminotransferase: AU38_10455; aromatic-amino-acid transaminase: AU38_20770.

Tyrosine biosynthesis, chorismate => HPP => tyrosine (module M00025, complete in this genome):
1) Chorismate <=> Prephenate. Reaction R01715 (AU38_09240, pheA, tyrA), as in step 1 of module M00024.
2) Prephenate <=> 3-(4-Hydroxyphenyl)pyruvate. Prephenate + NAD+ <=> 3-(4-Hydroxyphenyl)pyruvate + CO2 + NADH + H+ (R01728, EC 1.3.1.12). Catalysed by chorismate mutase / prephenate dehydrogenase: tyrA.
3) 3-(4-Hydroxyphenyl)pyruvate <=> L-Tyrosine. L-Tyrosine + 2-Oxoglutarate <=> 3-(4-Hydroxyphenyl)pyruvate + L-Glutamate (R00734, EC 2.6.1.1, 2.6.1.57, 2.6.1.9). Catalysed by aspartate aminotransferase: AU38_04675; histidinol-phosphate aminotransferase: AU38_10455; aromatic-amino-acid transaminase: AU38_20770.

Proline biosynthesis, glutamate => proline (module M00015, complete in this genome):
1) L-Glutamate <=> L-Glutamyl 5-phosphate. ATP + L-Glutamate <=> ADP + L-Glutamyl 5-phosphate (R00239, EC 2.7.2.11). Catalysed by glutamate 5-kinase: AU38_01545.
2) L-Glutamyl 5-phosphate <=> L-Glutamate 5-semialdehyde. L-Glutamate 5-semialdehyde + Orthophosphate + NADP+ <=> L-Glutamyl 5-phosphate + NADPH + H+ (R03313, EC 1.2.1.41). Catalysed by glutamate-5-semialdehyde dehydrogenase: AU38_01550.
3) L-Glutamate 5-semialdehyde <=> (S)-1-Pyrroline-5-carboxylate. L-Glutamate 5-semialdehyde <=> (S)-1-Pyrroline-5-carboxylate + H2O (R03314). Non-enzymatic.
4) (S)-1-Pyrroline-5-carboxylate <=> L-Proline. L-Proline + NADP+ <=> (S)-1-Pyrroline-5-carboxylate + NADPH + H+ (R01251, EC 1.5.1.2). Catalysed by pyrroline-5-carboxylate reductase: AU38_01875.

UDP-Glc biosynthesis, Glc => UDP-Glc (module M00549, complete in this genome):
1) alpha-D-Glucose <=> alpha-D-Glucose 6-phosphate. Reaction R01786 (glk), as in step 1 of module M00001.
2) alpha-D-Glucose 6-phosphate <=> D-Glucose 1-phosphate. D-Glucose 1-phosphate <=> alpha-D-Glucose 6-phosphate (R00959, EC 5.4.2.2). Catalysed by phosphoglucomutase: AU38_03410.
3) D-Glucose 1-phosphate <=> UDP-glucose. UTP + D-Glucose 1-phosphate <=> Diphosphate + UDP-glucose (R00289, EC 2.7.7.9). Catalysed by UTP--glucose-1-phosphate uridylyltransferase: AU38_06605, AU38_10585.

Phosphatidylethanolamine (PE) biosynthesis, PA => PS => PE (module M00093, complete in this genome):
1) Phosphatidate <=> CDP-diacylglycerol. CTP + Phosphatidate <=> Diphosphate + CDP-diacylglycerol (R01799, EC 2.7.7.41). Catalysed by phosphatidate cytidylyltransferase: cdsA (AU38_01135).
2) CDP-diacylglycerol <=> Phosphatidylserine. CDP-diacylglycerol + L-Serine <=> CMP + Phosphatidylserine (R01800, EC 2.7.8.8). Catalysed by CDP-diacylglycerol---serine O-phosphatidyltransferase: pssA (AU38_13060).
3) Phosphatidylserine <=> Phosphatidylethanolamine. Phosphatidylserine <=> Phosphatidylethanolamine + CO2 (R02055, EC 4.1.1.65). Catalysed by phosphatidylserine decarboxylase: psd (AU38_21265).

Arginine biosynthesis, ornithine => arginine (module M00844, complete in this genome):
1) Carbamoyl phosphate + L-Ornithine <=> L-Citrulline. Carbamoyl phosphate + L-Ornithine <=> Orthophosphate + L-Citrulline (R01398, EC 2.1.3.3). Catalysed by ornithine carbamoyltransferase: AU38_21755, AU38_21775.
2) L-Citrulline + L-Aspartate <=> N-(L-Arginino)succinate. ATP + L-Citrulline + L-Aspartate <=> AMP + Diphosphate + N-(L-Arginino)succinate (R01954, EC 6.3.4.5). Catalysed by argininosuccinate synthase: AU38_15910.
3) N-(L-Arginino)succinate <=> L-Arginine + Fumarate. N-(L-Arginino)succinate <=> Fumarate + L-Arginine (R01086, EC 4.3.2.1). Catalysed by argininosuccinate lyase: AU38_20250.

Sulfoquinovose degradation, sulfoglycolytic Embden-Meyerhof pathway, beta-sulfoquinovose => (S)-DHPS (module M01049, complete in this genome):
1) 6-Sulfo-beta-D-quinovose <=> 6-Deoxy-6-sulfo-D-fructose (R10765, EC 5.3.1.31). Catalysed by sulfoquinovose isomerase: AU38_19685.
2) 6-Deoxy-6-sulfo-D-fructose <=> 6-Deoxy-6-sulfo-D-fructose 1-phosphate. ATP + 6-Deoxy-6-sulfo-D-fructose <=> ADP + 6-Deoxy-6-sulfo-D-fructose 1-phosphate (R10970, EC 2.7.1.184). Catalysed by sulfofructose kinase: AU38_19700.
3) 6-Deoxy-6-sulfo-D-fructose 1-phosphate <=> (2S)-3-Sulfolactaldehyde. 6-Deoxy-6-sulfo-D-fructose 1-phosphate <=> Glycerone phosphate + (2S)-3-Sulfolactaldehyde (R10760, EC 4.1.2.57). Catalysed by sulfofructosephosphate aldolase: AU38_19690.
4) (2S)-3-Sulfolactaldehyde <=> (2S)-2,3-Dihydroxypropane-1-sulfonate. (2S)-2,3-Dihydroxypropane-1-sulfonate + NAD+ <=> (2S)-3-Sulfolactaldehyde + NADH + H+ (R10719, EC 1.1.1.373). Catalysed by 4-hydroxybutyrate dehydrogenase / sulfolactaldehyde 3-reductase: AU38_19695.

GDP-Man biosynthesis, Fru-6P => GDP-Man (module M01000, complete in this genome):
1) D-Fructose 6-phosphate <=> D-Mannose 6-phosphate. D-Mannose 6-phosphate <=> D-Fructose 6-phosphate (R00772, EC 5.3.1.8). Catalysed by mannose-6-phosphate isomerase: AU38_08185.
2) D-Mannose 6-phosphate <=> D-Mannose 1-phosphate (R01818, EC 5.4.2.8). Catalysed by phosphomannomutase: AU38_10505, AU38_10615.
3) D-Mannose 1-phosphate <=> GDP-mannose. GTP + D-Mannose 1-phosphate <=> Diphosphate + GDP-mannose (R00885, EC 2.7.7.13). Catalysed by mannose-1-phosphate guanylyltransferase: AU38_10510, cpsB (AU38_10620).

Cysteine biosynthesis, serine => cysteine (module M00021, complete in this genome):
1) L-Serine <=> O-Acetyl-L-serine. L-Serine + Acetyl-CoA <=> O-Acetyl-L-serine + CoA (R00586, EC 2.3.1.30). Catalysed by serine O-acetyltransferase: cysE (AU38_17985).
2) O-Acetyl-L-serine + Hydrogen sulfide <=> L-Cysteine. O-Acetyl-L-serine + Hydrogen sulfide <=> L-Cysteine + Acetate (R00897, EC 2.5.1.47). Catalysed by cysteine synthase: AU38_02245, AU38_12230.

C10-C20 isoprenoid biosynthesis, bacteria (module M00364, complete in this genome):
1) Dimethylallyl diphosphate + Isopentenyl diphosphate <=> Geranyl diphosphate. Dimethylallyl diphosphate + Isopentenyl diphosphate <=> Diphosphate + Geranyl diphosphate (R01658, EC 2.5.1.1). Catalysed by farnesyl diphosphate synthase: AU38_02065.
2) Geranyl diphosphate + Isopentenyl diphosphate <=> trans,trans-Farnesyl diphosphate. Geranyl diphosphate + Isopentenyl diphosphate <=> Diphosphate + trans,trans-Farnesyl diphosphate (R02003, EC 2.5.1.10). Catalysed by farnesyl diphosphate synthase: AU38_02065.
3) trans,trans-Farnesyl diphosphate + Isopentenyl diphosphate <=> Geranylgeranyl diphosphate. Reaction R02061. No gene is listed for this step.

Glutathione biosynthesis, glutamate => glutathione (module M00118, complete in this genome):
1) L-Glutamate <=> gamma-L-Glutamyl-L-cysteine. ATP + L-Glutamate + L-Cysteine <=> ADP + Orthophosphate + gamma-L-Glutamyl-L-cysteine (R00894, EC 6.3.2.2). Catalysed by glutamate---cysteine ligase: AU38_13510; glutamate---cysteine ligase / carboxylate-amine ligase: AU38_02825.
2) gamma-L-Glutamyl-L-cysteine <=> Glutathione. ATP + gamma-L-Glutamyl-L-cysteine + Glycine <=> ADP + Orthophosphate + Glutathione (R00497, EC 6.3.2.3). Catalysed by glutathione synthase: AU38_14930.

Phosphate acetyltransferase-acetate kinase pathway, acetyl-CoA => acetate (module M00579, complete in this genome):
1) Acetyl-CoA <=> Acetyl phosphate. Acetyl-CoA + Orthophosphate <=> CoA + Acetyl phosphate (R00230, EC 2.3.1.8). Catalysed by phosphotransacetylase: AU38_12410; phosphate acetyltransferase: AU38_11730.
2) Acetyl phosphate <=> Acetate. ATP + Acetate <=> ADP + Acetyl phosphate (R00315, EC 2.7.2.1). Catalysed by acetate kinase: AU38_11725.

Glycogen degradation, glycogen => glucose-6P (module M00855, complete in this genome):
1) Starch <=> D-Glucose 1-phosphate. Starch + Orthophosphate <=> Amylose + D-Glucose 1-phosphate (R02111, EC 2.4.1.1). Catalysed by glycogen phosphorylase: AU38_17040, AU38_17135; 4-alpha-glucanotransferase: malQ (AU38_17035); glycogen debranching enzyme: AU38_17150.
2) D-Glucose 1-phosphate <=> D-Glucose 6-phosphate (R08639, EC 5.4.2.2). Catalysed by phosphoglucomutase: AU38_03410.

Proline degradation, proline => glutamate (module M00970, complete in this genome):
1) L-Proline <=> (S)-1-Pyrroline-5-carboxylate. L-Proline + Quinone <=> (S)-1-Pyrroline-5-carboxylate + Hydroquinone (R01253, EC 1.5.5.2). Catalysed by RHH-type transcriptional regulator, proline utilization regulon repressor / proline dehydrogenase / delta 1-pyrroline-5-carboxylate dehydrogenase: putA (AU38_05085).
2) (S)-1-Pyrroline-5-carboxylate <=> L-Glutamate 5-semialdehyde. L-Glutamate 5-semialdehyde <=> (S)-1-Pyrroline-5-carboxylate + H2O (R03314). Non-enzymatic.
3) L-Glutamate 5-semialdehyde <=> L-Glutamate. L-Glutamate 5-semialdehyde + NADP+ + H2O <=> L-Glutamate + NADPH + H+ (R13148, EC 1.2.1.88). Catalysed by RHH-type transcriptional regulator, proline utilization regulon repressor / proline dehydrogenase / delta 1-pyrroline-5-carboxylate dehydrogenase: putA.

GDP-L-Fuc biosynthesis, GDP-Man => GDP-L-Fuc (module M01016, complete in this genome):
1) GDP-mannose <=> GDP-4-dehydro-6-deoxy-D-mannose. GDP-mannose <=> GDP-4-dehydro-6-deoxy-D-mannose + H2O (R00888, EC 4.2.1.47). Catalysed by GDPmannose 4,6-dehydratase: AU38_10640.
2) GDP-4-dehydro-6-deoxy-D-mannose <=> GDP-L-fucose. GDP-L-fucose + NADP+ <=> GDP-4-dehydro-6-deoxy-D-mannose + NADPH + H+ (R05692, EC 1.1.1.271). Catalysed by GDP-L-fucose synthase: AU38_10635.

UDP-ManNAcA biosynthesis, UDP-GlcNAc => UDP-ManNAcA (module M01014, complete in this genome):
1) UDP-N-acetyl-alpha-D-glucosamine <=> UDP-N-acetyl-D-mannosamine (R00420, EC 5.1.3.14). Catalysed by UDP-N-acetylglucosamine 2-epimerase (non-hydrolysing): AU38_19225.
2) UDP-N-acetyl-D-mannosamine <=> UDP-N-acetyl-D-mannosaminouronate. UDP-N-acetyl-D-mannosamine + 2 NAD+ + H2O <=> UDP-N-acetyl-D-mannosaminouronate + 2 NADH + 2 H+ (R03317, EC 1.1.1.336). Catalysed by UDP-N-acetyl-D-mannosaminuronic acid dehydrogenase: wecC (AU38_19230).

Cobalamin biosynthesis, anaerobic, uroporphyrinogen III => sirohydrochlorin => cobyrinate a,c-diamide (module M00924, partly present):
1) Uroporphyrinogen III <=> Precorrin 2. Reaction R03194 (cysG, AU38_19305), as in step 6 of module M00846.
2) Precorrin 2 <=> Sirohydrochlorin. Reaction R03947 (cysG), as in step 7 of module M00846.
3) Sirohydrochlorin <=> Cobalt-sirohydrochlorin. Sirohydrochlorin + Cobalt ion <=> Cobalt-sirohydrochlorin + 2 H+ (R05807, EC 4.99.1.3). Catalysed by sirohydrochlorin cobaltochelatase: AU38_10210.
4) Cobalt-sirohydrochlorin <=> Cobalt-factor III. Cobalt-sirohydrochlorin + S-Adenosyl-L-methionine <=> Cobalt-factor III + S-Adenosyl-L-homocysteine (R05808, EC 2.1.1.151). Catalysed by precorrin-2/cobalt-factor-2 C20-methyltransferase: AU38_10205.
5) Cobalt-factor III <=> Cobalt-precorrin 4. S-Adenosyl-L-methionine + Cobalt-factor III + Reduced acceptor <=> S-Adenosyl-L-homocysteine + Cobalt-precorrin 4 + Acceptor (R11580, EC 2.1.1.272). Catalysed by precorrin-3B C17-methyltransferase / cobalt-factor III methyltransferase: cbiH (AU38_10220).
6) Cobalt-precorrin 4 <=> Cobalt-precorrin 5A. Cobalt-precorrin 4 + S-Adenosyl-L-methionine <=> Cobalt-precorrin 5A + S-Adenosyl-L-homocysteine (R05810, EC 2.1.1.271). Catalysed by precorrin-4/cobalt-precorrin-4 C11-methyltransferase: cbiF (AU38_10230).
7) Cobalt-precorrin 5A <=> Cobalt-precorrin 5B. Cobalt-precorrin 5A + H2O <=> Cobalt-precorrin 5B + Acetaldehyde (R07772, EC 3.7.1.12). Catalysed by cobalt-precorrin 5A hydrolase: AU38_10225.
8) Cobalt-precorrin 5B <=> Cobalt-precorrin 6. Cobalt-precorrin 5B + S-Adenosyl-L-methionine <=> Cobalt-precorrin 6 + S-Adenosyl-L-homocysteine (R07773, EC 2.1.1.195). Catalysed by cobalt-precorrin-5B (C1)-methyltransferase: cbiD (AU38_10245).
9) Cobalt-precorrin 6 <=> Cobalt-dihydro-precorrin 6. Cobalt-precorrin 6 + NADH + H+ <=> Cobalt-dihydro-precorrin 6 + NAD+ (R05812, EC 1.3.1.106). Catalysed by precorrin-6A/cobalt-precorrin-6A reductase: AU38_10215.
10) Cobalt-dihydro-precorrin 6 <=> Cobalt-precorrin 7. Cobalt-dihydro-precorrin 6 + S-Adenosyl-L-methionine <=> Cobalt-precorrin 7 + S-Adenosyl-L-homocysteine + CO2 (R07774, EC 2.1.1.196). Catalysed by cobalt-precorrin-6B (C15)-methyltransferase: AU38_10235.
11) Cobalt-precorrin 7 <=> Cobalt-precorrin 8. Cobalt-precorrin 7 + S-Adenosyl-L-methionine <=> Cobalt-precorrin 8 + S-Adenosyl-L-homocysteine (R07775, EC 2.1.1.289). Catalysed by cobalt-precorrin-7 (C5)-methyltransferase: AU38_10240.
12) Cobalt-precorrin 8 <=> Cobyrinate (R05814, EC 5.4.99.60). Catalysed by precorrin-8X/cobalt-precorrin-8 methylmutase: cbiC (AU38_10250).
13) Cobyrinate <=> Cob(II)yrinate a,c diamide. Cobyrinate + 2 L-Glutamine + 2 ATP + 2 H2O <=> Cob(II)yrinate a,c diamide + 2 L-Glutamate + 2 ADP + 2 Orthophosphate (R05815, EC 6.3.5.11). Catalysed by cobyrinic acid a,c-diamide synthase: AU38_10260.

Reductive pentose phosphate cycle (Calvin cycle) (module M00165, partly present):
1) CO2 + D-Ribulose 1,5-bisphosphate <=> 3-Phospho-D-glycerate. Reaction R00024. No gene is listed for this step.
2) 3-Phospho-D-glycerate <=> 3-Phospho-D-glyceroyl phosphate. Reaction R01512 (AU38_14800), as in step 7 of module M00001.
3) 3-Phospho-D-glyceroyl phosphate <=> D-Glyceraldehyde 3-phosphate. Reaction R01061 (AU38_09125), as in step 6 of module M00001.
4) D-Glyceraldehyde 3-phosphate <=> Glycerone phosphate. Reaction R01015 (AU38_20010), as in step 5 of module M00001.
5) D-Glyceraldehyde 3-phosphate + Glycerone phosphate <=> D-Fructose 1,6-bisphosphate. Reaction R01068 (AU38_14795, AU38_10785), as in step 4 of module M00001.
6) D-Fructose 1,6-bisphosphate <=> D-Fructose 6-phosphate. Reaction R00762 (AU38_20030, AU38_21605), as in step 8 of module M00003.
